Pathway: Lipoic acid metabolism - Sinorhizobium meliloti 2011
KEGG pathway smel00785
Organism: Sinorhizobium meliloti 2011 (Prokaryotes > Bacteria > Alphaproteobacteria > Sinorhizobium)
Genes are placed on KEGG's reference pathway by orthology. The organism may not use every step.
Class: Metabolism > Metabolism of cofactors and vitamins

Pyruvate oxidation, pyruvate => acetyl-CoA (module M00307, complete in this genome)
Step 1: Pyruvate + Thiamin diphosphate => 2-(alpha-Hydroxyethyl)thiamine diphosphate. Pyruvate + Thiamin diphosphate <=> 2-(alpha-Hydroxyethyl)thiamine diphosphate + CO2 (R00014, EC 1.2.4.1). Catalysed by pyruvate dehydrogenase E1 component subunit alpha: pdhA (SM2011_c01030); pyruvate dehydrogenase E1 component subunit beta: pdhB (SM2011_c01031).
Step 2: 2-(alpha-Hydroxyethyl)thiamine diphosphate + Enzyme N6-(lipoyl)lysine <=> [Dihydrolipoyllysine-residue acetyltransferase] S-acetyldihydrolipoyllysine + Thiamin diphosphate (R03270, EC 1.2.4.1). Catalysed by pyruvate dehydrogenase E1 component subunit alpha: pdhA; pyruvate dehydrogenase E1 component subunit beta: pdhB.
Step 3: [Dihydrolipoyllysine-residue acetyltransferase] S-acetyldihydrolipoyllysine => Acetyl-CoA + Enzyme N6-(dihydrolipoyl)lysine. Acetyl-CoA + Enzyme N6-(dihydrolipoyl)lysine <=> CoA + [Dihydrolipoyllysine-residue acetyltransferase] S-acetyldihydrolipoyllysine (R02569, EC 2.3.1.12). Catalysed by pyruvate dehydrogenase E2 component (dihydrolipoyllysine-residue acetyltransferase): pdhC (SM2011_c01032).
- Alternative to steps 1-3: Pyruvate => Acetyl-CoA. Pyruvate + CoA + NAD+ <=> Acetyl-CoA + CO2 + NADH + H+ (R00209, EC 1.2.1.104). Catalysed by pyruvate dehydrogenase E1 component subunit alpha: pdhA; pyruvate dehydrogenase E1 component subunit beta: pdhB; dihydrolipoyl dehydrogenase: lpdA1 (SM2011_c01035), lpdA3 (SM2011_c03204), lpdA2 (SM2011_c02487); pyruvate dehydrogenase E2 component (dihydrolipoyllysine-residue acetyltransferase): pdhC.
Step 4: Enzyme N6-(dihydrolipoyl)lysine <=> Enzyme N6-(lipoyl)lysine. Enzyme N6-(dihydrolipoyl)lysine + NAD+ <=> Enzyme N6-(lipoyl)lysine + NADH + H+ (R07618, EC 1.8.1.4). Catalysed by dihydrolipoyl dehydrogenase: lpdA1, lpdA3, lpdA2.

Lipoic acid biosynthesis, plants and bacteria, octanoyl-ACP => dihydrolipoyl-E2/H (module M00881, complete in this genome)
Step 1: Octanoyl-[acp] => [Lipoyl-carrier protein E2]-N6-octanoyl-L-lysine. Octanoyl-[acp] + Lipoyl-carrier protein E2 <=> [Lipoyl-carrier protein E2]-N6-octanoyl-L-lysine + Acyl-carrier protein (R12427, EC 2.3.1.181). Catalysed by lipoyl(octanoyl) transferase: lipB (SM2011_c01268).
Step 2: [Lipoyl-carrier protein E2]-N6-octanoyl-L-lysine => Enzyme N6-(dihydrolipoyl)lysine. [Lipoyl-carrier protein E2]-N6-octanoyl-L-lysine + [Fe-S] cluster scaffold protein carrying a [4Fe-4S]2+ cluster + 2 S-Adenosyl-L-methionine + 2 Reduced [2Fe-2S] ferredoxin + 8 H+ <=> Enzyme N6-(dihydrolipoyl)lysine + [Fe-S] cluster scaffold protein + 2 Hydrogen sulfide + 4 Fe2+ + 2 L-Methionine + 2 5'-Deoxyadenosine + 2 Oxidized [2Fe-2S] ferredoxin (R12423, EC 2.8.1.8). Catalysed by lipoyl synthase: lipA (SM2011_c01037).
Step 3: From the substrate of step 1: Octanoyl-[acp] => [Glycine cleavage system H]-N6-octanoyl-L-lysine. Octanoyl-[acp] + Glycine cleavage system H <=> [Glycine cleavage system H]-N6-octanoyl-L-lysine + Acyl-carrier protein (R12428, EC 2.3.1.181). Catalysed by lipoyl(octanoyl) transferase: lipB.
Step 4: [Glycine cleavage system H]-N6-octanoyl-L-lysine => Dihydrolipoylprotein. [Glycine cleavage system H]-N6-octanoyl-L-lysine + [Fe-S] cluster scaffold protein carrying a [4Fe-4S]2+ cluster + 2 S-Adenosyl-L-methionine + 2 Reduced [2Fe-2S] ferredoxin + 8 H+ <=> Dihydrolipoylprotein + [Fe-S] cluster scaffold protein + 2 Hydrogen sulfide + 4 Fe2+ + 2 L-Methionine + 2 5'-Deoxyadenosine + 2 Oxidized [2Fe-2S] ferredoxin (R12424, EC 2.8.1.8). Catalysed by lipoyl synthase: lipA.

Glycine cleavage system (module M00621, complete in this genome)
Step 1: Glycine + Lipoylprotein <=> [Protein]-S8-aminomethyldihydrolipoyllysine + CO2 (R03425, EC 1.4.4.2). Catalysed by glycine cleavage system P protein (glycine dehydrogenase): gcvP (SM2011_c02049).
Step 2: [Protein]-S8-aminomethyldihydrolipoyllysine + Tetrahydrofolate <=> Dihydrolipoylprotein + 5,10-Methylenetetrahydrofolate + Ammonia (R04125, EC 2.1.2.10). Catalysed by glycine cleavage system T protein (aminomethyltransferase): SM2011_a2145, gcvT (SM2011_c02047), SM2011_c04153, SM2011_c04148.
Step 3: Dihydrolipoylprotein <=> Lipoylprotein. Dihydrolipoylprotein + NAD+ <=> Lipoylprotein + NADH + H+ (R03815, EC 1.8.1.4). Catalysed by dihydrolipoyl dehydrogenase: lpdA1, lpdA3, lpdA2.
Step 4: From the substrate of step 2: Glycine + Tetrahydrofolate => Ammonia + 5,10-Methylenetetrahydrofolate. Glycine + Tetrahydrofolate + NAD+ <=> 5,10-Methylenetetrahydrofolate + Ammonia + CO2 + NADH + H+ (R01221, EC 1.4.1.27). Catalysed by glycine cleavage system P protein (glycine dehydrogenase): gcvP; dihydrolipoyl dehydrogenase: lpdA1, lpdA3, lpdA2; glycine cleavage system T protein (aminomethyltransferase): SM2011_a2145, gcvT, SM2011_c04153, SM2011_c04148; glycine cleavage system H protein: gcvH (SM2011_c02048).

Further reactions
- Links Enzyme N6-(dihydrolipoyl)lysine + 2-Methylpropanoyl-CoA and [Dihydrolipoyllysine-residue (2-methylpropanoyl)transferase] S-(2-methylpropanoyl)dihydrolipoyllysine. 2-Methylpropanoyl-CoA + Enzyme N6-(dihydrolipoyl)lysine <=> CoA + [Dihydrolipoyllysine-residue (2-methylpropanoyl)transferase] S-(2-methylpropanoyl)dihydrolipoyllysine (R02662, EC 2.3.1.168). Catalysed by 2-oxoisovalerate dehydrogenase E2 component (dihydrolipoyl transacylase): bkdB (SM2011_c03203).
- Links Enzyme N6-(dihydrolipoyl)lysine + (S)-2-Methylbutanoyl-CoA and [Dihydrolipoyllysine-residue (2-methylpropanoyl)transferase] S-(2-methylbutanoyl)dihydrolipoyllysine. (S)-2-Methylbutanoyl-CoA + Enzyme N6-(dihydrolipoyl)lysine <=> CoA + [Dihydrolipoyllysine-residue (2-methylpropanoyl)transferase] S-(2-methylbutanoyl)dihydrolipoyllysine (R03174, EC 2.3.1.168). Catalysed by 2-oxoisovalerate dehydrogenase E2 component (dihydrolipoyl transacylase): bkdB.
- Links Enzyme N6-(dihydrolipoyl)lysine + 3-Methylbutanoyl-CoA and [Dihydrolipoyllysine-residue (2-methylpropanoyl)transferase] S-(3-methylbutanoyl)dihydrolipoyllysine. 3-Methylbutanoyl-CoA + Enzyme N6-(dihydrolipoyl)lysine <=> CoA + [Dihydrolipoyllysine-residue (2-methylpropanoyl)transferase] S-(3-methylbutanoyl)dihydrolipoyllysine (R04097, EC 2.3.1.168). Catalysed by 2-oxoisovalerate dehydrogenase E2 component (dihydrolipoyl transacylase): bkdB.
- 2-Oxoglutarate + Thiamin diphosphate => 3-Carboxy-1-hydroxypropyl-ThPP. 2-Oxoglutarate + Thiamin diphosphate <=> 3-Carboxy-1-hydroxypropyl-ThPP + CO2 (R00621, EC 1.2.4.2). Catalysed by 2-oxoglutarate dehydrogenase E1 component: sucA (SM2011_c02482).
- 3-Carboxy-1-hydroxypropyl-ThPP + Enzyme N6-(lipoyl)lysine <=> [Dihydrolipoyllysine-residue succinyltransferase] S-succinyldihydrolipoyllysine + Thiamin diphosphate (R03316, EC 1.2.4.2). Catalysed by 2-oxoglutarate dehydrogenase E1 component: sucA.
- Links Thiamin diphosphate + 3-Methyl-2-oxobutanoic acid and 2-Methyl-1-hydroxypropyl-ThPP. 3-Methyl-2-oxobutanoic acid + Thiamin diphosphate <=> 2-Methyl-1-hydroxypropyl-ThPP + CO2 (R07599, EC 1.2.4.4). Catalysed by 2-oxoisovalerate dehydrogenase E1 component subunit alpha: bkdAa (SM2011_c03201); 2-oxoisovalerate dehydrogenase E1 component subunit beta: bkdAb (SM2011_c03202); 2-oxoisovalerate dehydrogenase E1 component: pdh (SM2011_b20020).
- Links 2-Methyl-1-hydroxypropyl-ThPP + Enzyme N6-(lipoyl)lysine and Thiamin diphosphate + [Dihydrolipoyllysine-residue (2-methylpropanoyl)transferase] S-(2-methylpropanoyl)dihydrolipoyllysine. 2-Methyl-1-hydroxypropyl-ThPP + Enzyme N6-(lipoyl)lysine <=> [Dihydrolipoyllysine-residue (2-methylpropanoyl)transferase] S-(2-methylpropanoyl)dihydrolipoyllysine + Thiamin diphosphate (R07600, EC 1.2.4.4). Catalysed by 2-oxoisovalerate dehydrogenase E1 component subunit alpha: bkdAa; 2-oxoisovalerate dehydrogenase E1 component subunit beta: bkdAb; 2-oxoisovalerate dehydrogenase E1 component: pdh.
- Links Thiamin diphosphate + 4-Methyl-2-oxopentanoate and 3-Methyl-1-hydroxybutyl-ThPP. 4-Methyl-2-oxopentanoate + Thiamin diphosphate <=> 3-Methyl-1-hydroxybutyl-ThPP + CO2 (R07601, EC 1.2.4.4). Catalysed by 2-oxoisovalerate dehydrogenase E1 component subunit alpha: bkdAa; 2-oxoisovalerate dehydrogenase E1 component subunit beta: bkdAb; 2-oxoisovalerate dehydrogenase E1 component: pdh.
- Links 3-Methyl-1-hydroxybutyl-ThPP + Enzyme N6-(lipoyl)lysine and Thiamin diphosphate + [Dihydrolipoyllysine-residue (2-methylpropanoyl)transferase] S-(3-methylbutanoyl)dihydrolipoyllysine. 3-Methyl-1-hydroxybutyl-ThPP + Enzyme N6-(lipoyl)lysine <=> [Dihydrolipoyllysine-residue (2-methylpropanoyl)transferase] S-(3-methylbutanoyl)dihydrolipoyllysine + Thiamin diphosphate (R07602, EC 1.2.4.4). Catalysed by 2-oxoisovalerate dehydrogenase E1 component subunit alpha: bkdAa; 2-oxoisovalerate dehydrogenase E1 component subunit beta: bkdAb; 2-oxoisovalerate dehydrogenase E1 component: pdh.
- Links Thiamin diphosphate + (S)-3-Methyl-2-oxopentanoic acid and 2-Methyl-1-hydroxybutyl-ThPP. (S)-3-Methyl-2-oxopentanoic acid + Thiamin diphosphate <=> 2-Methyl-1-hydroxybutyl-ThPP + CO2 (R07603, EC 1.2.4.4). Catalysed by 2-oxoisovalerate dehydrogenase E1 component subunit alpha: bkdAa; 2-oxoisovalerate dehydrogenase E1 component subunit beta: bkdAb; 2-oxoisovalerate dehydrogenase E1 component: pdh.
- Links 2-Methyl-1-hydroxybutyl-ThPP + Enzyme N6-(lipoyl)lysine and Thiamin diphosphate + [Dihydrolipoyllysine-residue (2-methylpropanoyl)transferase] S-(2-methylbutanoyl)dihydrolipoyllysine. 2-Methyl-1-hydroxybutyl-ThPP + Enzyme N6-(lipoyl)lysine <=> [Dihydrolipoyllysine-residue (2-methylpropanoyl)transferase] S-(2-methylbutanoyl)dihydrolipoyllysine + Thiamin diphosphate (R07604, EC 1.2.4.4). Catalysed by 2-oxoisovalerate dehydrogenase E1 component subunit alpha: bkdAa; 2-oxoisovalerate dehydrogenase E1 component subunit beta: bkdAb; 2-oxoisovalerate dehydrogenase E1 component: pdh.
- [Dihydrolipoyllysine-residue succinyltransferase] S-glutaryldihydrolipoyllysine => Enzyme N6-(dihydrolipoyl)lysine + Glutaryl-CoA. Glutaryl-CoA + Enzyme N6-(dihydrolipoyl)lysine <=> CoA + [Dihydrolipoyllysine-residue succinyltransferase] S-glutaryldihydrolipoyllysine (R02571, EC 2.3.1.61). Catalysed by 2-oxoglutarate dehydrogenase E2 component (dihydrolipoamide succinyltransferase): sucB (SM2011_c02483), sucB (SM2011_b20019).
- [Dihydrolipoyllysine-residue succinyltransferase] S-succinyldihydrolipoyllysine => Succinyl-CoA + Enzyme N6-(dihydrolipoyl)lysine. Succinyl-CoA + Enzyme N6-(dihydrolipoyl)lysine <=> CoA + [Dihydrolipoyllysine-residue succinyltransferase] S-succinyldihydrolipoyllysine (R02570, EC 2.3.1.61). Catalysed by 2-oxoglutarate dehydrogenase E2 component (dihydrolipoamide succinyltransferase): sucB.

Modules complete in this genome
- Glycine cleavage system (M00621)
- Pyruvate oxidation, pyruvate => acetyl-CoA (M00307)
- Lipoic acid biosynthesis, plants and bacteria, octanoyl-ACP => dihydrolipoyl-E2/H (M00881)
